Glycolysis/gluconeogenesis in Faecalibacterium prausnitzii SL3 3
Subsystem of AGORA2 Faecalibacterium prausnitzii SL3 3, a genome-scale metabolic model of Faecalibacterium prausnitzii SL3 3, version 2.01. It holds 30 reactions and 42 genes.

1. 6-phospho-beta-glucosidase, EC 3.2.1.86
   H2O + Salicin 6-phosphate => 2-(Hydroxymethyl)phenol + D-Glucose 6-phosphate  (cytosol)
   Genes: g.2830.peg.462 or g.2830.peg.536 or g.2830.peg.1381

2. alpha-D-Glucose 6-phosphate ketol-isomerase, EC 5.3.1.9
   D-Glucose 6-phosphate <=> beta-D-glucose 6-phosphate  (cytosol)
   Genes: g.2830.peg.2802

3. beta-D-Glucose 6-phosphate ketol-isomerase, EC 5.3.1.9
   beta-D-glucose 6-phosphate <=> D-Fructose 6-phosphate  (cytosol)
   Genes: g.2830.peg.2802

4. Phosphofructokinase, EC 2.7.1.11
   ATP + D-Fructose 6-phosphate => ADP + D-Fructose 1,6-bisphosphate + H+  (cytosol)
   Genes: 657322.3.235_22.peg or 657322.3.2986_22.peg

5. Fructose-Bisphosphate Aldolase, EC 4.1.2.13
   D-Fructose 1,6-bisphosphate <=> Dihydroxyacetone phosphate + Glyceraldehyde 3-phosphate  (cytosol)
   Genes: 657322.3.261_5.peg

6. Triose-Phosphate Isomerase, EC 5.3.1.1
   Dihydroxyacetone phosphate <=> Glyceraldehyde 3-phosphate  (cytosol)
   Genes: 657322.3.2462_45.peg

7. Glyceraldehyde-3-Phosphate Dehydrogenase, EC 1.2.1.12, 1.2.1.59
   Glyceraldehyde 3-phosphate + NAD+ + phosphate <=> 3-Phospho-D-glyceroyl phosphate + H+ + NADH  (cytosol)
   Genes: 657322.3.2491_11.peg

8. Acylphosphatase, EC 3.6.1.7
   3-Phospho-D-glyceroyl phosphate + H2O => 3-Phospho-D-glycerate + H+ + phosphate  (cytosol)
   Genes: g.2830.peg.2498

9. Phosphoglycerate Kinase, EC 2.7.2.3
   3-Phospho-D-glycerate + ATP <=> 3-Phospho-D-glyceroyl phosphate + ADP  (cytosol)
   Genes: 657322.3.2461_30.peg

10. Diphosphoglyceromutase, EC 5.4.2.4
   3-Phospho-D-glyceroyl phosphate <=> 2,3-bisphosphonato-D-glycerate(5-) + H+  (cytosol)
   Genes: g.2830.peg.1419 or g.2830.peg.724 or g.2830.peg.1793

11. Phosphoglycerate Mutase, EC 5.4.2.1, 5.4.2.11, 5.4.2.12
   D-Glycerate 2-phosphate <=> 3-Phospho-D-glycerate  (cytosol)
   Genes: 657322.3.2780_33.peg or 657322.3.553_33.peg

12. Fructose-Bisphosphatase, EC 3.1.3.11
   D-Fructose 1,6-bisphosphate + H2O => D-Fructose 6-phosphate + phosphate  (cytosol)
   Genes: 657322.3.3046_9.peg

13. Pyrophosphate--fructose 6-phosphate 1-phosphotransferase, beta subunit (EC 2.7.1.90)
   D-Fructose 6-phosphate + Diphosphate => D-Fructose 1,6-bisphosphate + H+ + phosphate  (cytosol)
   Genes: 657322.3.1947_26.peg or 657322.3.1948_26.peg

14. Glucose-6-Phosphate Isomerase, EC 5.3.1.9
   D-Glucose 6-phosphate <=> D-Fructose 6-phosphate  (cytosol)
   Genes: 657322.3.337_27.peg

15. Phosphoglucomutase, EC 5.4.2.2, 5.4.2.5, 5.4.2.8
   D-Glucose 1-phosphate <=> D-Glucose 6-phosphate  (cytosol)

16. Salicin 6 phosphate glucohydrolase, EC 3.2.1.86
   H2O + Salicin 6-phosphate => 2-(Hydroxymethyl)phenol + beta-D-glucose 6-phosphate  (cytosol)
   Genes: (g.2830.peg.536 or g.2830.peg.462 or g.2830.peg.1381) or (g.2830.peg.1381 or g.2830.peg.462 or g.2830.peg.536)

17. Arbutin 6-phosphate glucohydrolase, EC 3.2.1.86
   Arbutin 6-phosphate + H2O => D-Glucose 6-phosphate + Hydroquinone  (cytosol)
   Genes: g.2830.peg.1381 or g.2830.peg.462 or g.2830.peg.536

18. Arbutin 6-phosphate glucohydrolase, EC 3.2.1.86
   Arbutin 6-phosphate + H2O => beta-D-glucose 6-phosphate + Hydroquinone  (cytosol)
   Genes: (g.2830.peg.1381 or g.2830.peg.462 or g.2830.peg.536) or (g.2830.peg.536 or g.2830.peg.462 or g.2830.peg.1381)

19. alcohol dehydrogenase (ethanol), EC 1.1.1.1, 1.1.1.71
   Ethanol + NAD+ <=> Acetaldehyde + H+ + NADH  (cytosol)
   Genes: (g.2830.peg.803 or g.2830.peg.725) or (g.2830.peg.725 or g.2830.peg.803)

20. 6-phospho-beta-glucosidase, EC 3.2.1.86
   6-Phospho-beta-D-glucosyl-(1,4)-D-glucose + H2O => D-Glucose 6-phosphate + D-glucose  (cytosol)
   Genes: (g.2830.peg.1381 or g.2830.peg.536 or g.2830.peg.462) or (g.2830.peg.1381 or g.2830.peg.462 or g.2830.peg.536)

21. aldose 1-epimerase (glucose), reversible, EC 5.1.3.3
   beta D-glucose <=> D-glucose  (cytosol)
   Genes: g.2830.peg.790 or g.2830.peg.2394

22. Hexokinase (D-Glucose:ATP), EC 2.7.1.1, 2.7.1.2
   ATP + D-glucose => ADP + D-Glucose 6-phosphate + H+  (cytosol)
   Genes: 657322.3.peg.1766

23. Enolase, EC 4.2.1.11
   D-Glycerate 2-phosphate <=> H2O + Phosphoenolpyruvate  (cytosol)
   Genes: 657322.3.1168_3.peg

24. Pyruvate Kinase, EC 2.7.1.40
   ADP + H+ + Phosphoenolpyruvate => ATP + Pyruvate  (cytosol)
   Genes: 657322.3.2103_36.peg or 657322.3.2445_36.peg

25. L-Lactate Dehydrogenase, EC 1.1.1.27
   L-lactate + NAD+ <=> H+ + NADH + Pyruvate  (cytosol)
   Genes: g.2830.peg.2044 or g.2830.peg.2044

26. Pyruvate,phosphate dikinase., EC 2.7.9.1
   ATP + phosphate + Pyruvate => AMP + H+ + Phosphoenolpyruvate + Diphosphate  (cytosol)
   Genes: g.2830.peg.100

27. fructose-1-phosphate kinase, EC 2.7.1.56
   ATP + D-Fructose 1-phosphate => ADP + D-Fructose 1,6-bisphosphate + H+  (cytosol)
   Genes: 657322.3.peg.226

28. glucose-1-phosphate adenylyltransferase, EC 2.7.7.27
   ATP + D-Glucose 1-phosphate + H+ => ADP alpha-D-glucoside(2-) + Diphosphate  (cytosol)
   Genes: g.2830.peg.640 and g.2830.peg.253

29. ATPD-glucose 6-phosphotransferase, EC 2.7.1.1
   ATP + beta D-glucose => ADP + beta-D-glucose 6-phosphate + H+  (cytosol)
   Genes: g.2830.peg.349 or g.2830.peg.74

30. Phosphofructokinase, EC 2.7.1.11
   ATP + D-Tagatose 6-phosphate => ADP + H+ + D-Tagatose 1,6-biphosphate  (cytosol)
   Genes: (g.2830.peg.1043 and unknown gene) or (g.2830.peg.1098 or g.2830.peg.1089 or g.2830.peg.2129 or g.2830.peg.1459) or (g.2830.peg.1877 or g.2830.peg.1717)

Genes: g.2830.peg.462, g.2830.peg.536, g.2830.peg.1381, g.2830.peg.2498, g.2830.peg.803, g.2830.peg.725, g.2830.peg.1419, g.2830.peg.724, g.2830.peg.1793, 657322.3.1168_3.peg, 657322.3.261_5.peg, 657322.3.3046_9.peg, 657322.3.peg.226, g.2830.peg.2802, g.2830.peg.790, g.2830.peg.2394, 657322.3.2491_11.peg, g.2830.peg.640, g.2830.peg.253, 657322.3.peg.1766, g.2830.peg.349, g.2830.peg.74, g.2830.peg.2044, 657322.3.235_22.peg, 657322.3.2986_22.peg, 657322.3.1947_26.peg, 657322.3.1948_26.peg, g.2830.peg.1043, g.2830.peg.1098, g.2830.peg.1089, g.2830.peg.2129, g.2830.peg.1459, g.2830.peg.1877, g.2830.peg.1717, 657322.3.337_27.peg, 657322.3.2461_30.peg, 657322.3.2780_33.peg, 657322.3.553_33.peg, g.2830.peg.100, 657322.3.2103_36.peg, 657322.3.2445_36.peg, 657322.3.2462_45.peg